Nucleotides in an organism or community that the file does not name
Subsystem of SRR9205963.asm1 (Gibbons-Lab/2021_microbiome_course_data), a genome-scale metabolic model of an organism or community that the file does not name. It holds 5 reactions and 2 genes.
The model file names no subsystems; reactions are grouped by the subsystem or pathway that their identifiers have in BiGG, VMH, KEGG or MetaCyc, so a group may be only a fragment of its pathway.

- DAMP + DATP <-> 2 DADP in the cytosol. Adenylate kinase (d form), encoded by k141_38_9. MetaNetX MNXR95454.
- H2O + 3'-Phosphoadenylyl sulfate -> Adenosine 5'-phosphosulfate + Phosphate in the cytosol. 3'-Phospho-5'-adenylyl sulfate 3'-phosphohydrolase (EC 3.1.3.7), encoded by k141_8_34. KEGG R00508; MetaNetX MNXR96322.
- CMP + CTP <-> 2 CDP in the cytosol. Adenylate kinase, encoded by k141_38_9. MetaNetX MNXR96876.
- CTP + DCMP <-> CDP + DCDP in the cytosol. Adenylate kinase, encoded by k141_38_9. MetaNetX MNXR97054.
- ATP + H+ + Sulfate -> Adenosine 5'-phosphosulfate + Diphosphate in the cytosol. Sulfate adenylyltransferase (EC 2.7.7.4), no gene assigned. Rhea 18133, 18134; KEGG R00529; MetaNetX MNXR104240.

Genes: k141_38_9, k141_8_34